KBase model GCF_000018265.1: Carotenoid biosynthesis
Organism: Salinispora arenicola CNS-205
3 reactions and 1 gene.
The model file names no subsystems; reactions are grouped by the subsystem or pathway that their identifiers have in BiGG, VMH, KEGG or MetaCyc, so a group may be only a fragment of its pathway.

reaction | equation | compartment | EC | gene rule | PMID
rxn01489_c0: Geranylgeranyl-diphosphate:geranylgeranyl-diphosphate geranylgeranyltransferase | 2 Geranylgeranyl diphosphate -> PPi + H+ + Prephytoene diphosphate | cytosol | 2.5.1.32, 2.5.1.99 | SARE_RS24100 | -
rxn02945_c0: prephytoene diphosphate:geranylgeranyl-diphosphate geranylgeranyltransferase | Prephytoene diphosphate -> PPi + H+ + 15-cis-Phytoene | cytosol | 2.5.1.32 | SARE_RS24100 | -
rxn05031_c0: prephytoene diphosphate:geranylgeranyl-diphosphate geranylgeranyltransferase | Prephytoene diphosphate -> PPi + H+ + Phytoene | cytosol | 2.5.1.32 | SARE_RS24100 | -